Scybalousia_sp900543675_corn_gapFilled_adapted (ParkinsonLab/Chicken_microbiome): pentose phosphate pathway (non-oxidative branch)
Organism: an organism or community that the file does not name
9 reactions and 1 gene.
The model file names no subsystems; reactions are grouped by the subsystem or pathway that their identifiers have in BiGG, VMH, KEGG or MetaCyc, so a group may be only a fragment of its pathway.

1. D-Fructose 6-phosphate:D-glyceraldehyde-3-phosphate glycolaldehyde transferase (rxn00785_c0), EC 2.2.1.1
   D-fructose-6-phosphate + Glyceraldehyde3-phosphate <=> D-Xylulose5-phosphate + D-Erythrose4-phosphate  (cytosol)
   Genes: k141_424_5701_3752

2. Sedoheptulose-7-phosphate:D-glyceraldehyde-3-phosphate glycolaldehyde transferase (rxn01200_c0), EC 2.2.1.1
   Glyceraldehyde3-phosphate + Sedoheptulose7-phosphate <=> ribose-5-phosphate + D-Xylulose5-phosphate  (cytosol)
   Genes: k141_424_5701_3752

3. sedoheptulose-7-phosphate:D-glyceraldehyde-3-phosphate glycolaldehydetransferase (rxn04443_c0), EC 2.2.1.1
   ribose-5-phosphate + Aminofructose 6-phosphate <=> Sedoheptulose7-phosphate + Iminoerythrose 4-phosphate  (cytosol)
   Genes: k141_424_5701_3752

4. D-Sedoheptulose-7-phosphate:thiamin diphosphate glycolaldehydetransferase (rxn04678_c0), EC 2.2.1.1
   Sedoheptulose7-phosphate + TPP <=> ribose-5-phosphate + 2-(1,2-Dihydroxyethyl)-TPP  (cytosol)
   Genes: k141_424_5701_3752

5. D-xylulose-5-phosphate:thiamin diphosphate glycolaldehydetransferase (rxn04676_c0), EC 2.2.1.1
   D-Xylulose5-phosphate + TPP <=> Glyceraldehyde3-phosphate + 2-(1,2-Dihydroxyethyl)-TPP  (cytosol)
   Genes: k141_424_5701_3752

6. Sedoheptulose-7-phosphate:D-glyceraldehyde-3-phosphate glycolaldehyde transferase (rxn15228_c0), EC 2.2.1.1
   Glyceraldehyde3-phosphate + Sedoheptulose7-phosphate <=> D-Xylulose5-phosphate + alpha-D-Ribose 5-phosphate  (cytosol)
   Genes: k141_424_5701_3752

7. beta-D-Fructose 6-phosphate:D-glyceraldehyde-3-phosphate glycolaldehyde transferase (rxn15271_c0), EC 2.2.1.1
   Glyceraldehyde3-phosphate + 6-O-phosphonato-beta-D-fructofuranose <=> D-Xylulose5-phosphate + D-Erythrose4-phosphate  (cytosol)
   Genes: k141_424_5701_3752

8. sedoheptulose-7-phosphate:D-glyceraldehyde-3-phosphate glycolaldehydetransferase (rxn15630_c0), EC 2.2.1.1
   Aminofructose 6-phosphate + alpha-D-Ribose 5-phosphate <=> Sedoheptulose7-phosphate + Iminoerythrose 4-phosphate  (cytosol)
   Genes: k141_424_5701_3752

9. D-Sedoheptulose-7-phosphate:thiamin diphosphate glycolaldehydetransferase (rxn15640_c0), EC 2.2.1.1
   Sedoheptulose7-phosphate + TPP <=> 2-(1,2-Dihydroxyethyl)-TPP + alpha-D-Ribose 5-phosphate  (cytosol)
   Genes: k141_424_5701_3752